A KEGG organism pathway
Organism: Salmonella enterica subsp. arizonae (Prokaryotes > Bacteria > Enterobacteria > Salmonella)
Derived from the reference map by orthology, which does not show that the pathway is active here.

Reaction sequence 1 (genes listed for only part of it)
Step 1: Sulfur-carrier protein => Adenylyl-[sulfur-carrier protein]. Sulfur-carrier protein + ATP <=> Adenylyl-[sulfur-carrier protein] + Diphosphate (R07459, EC 2.7.7.73). Catalysed by sulfur carrier protein ThiS adenylyltransferase: SARI_03496.
Step 2: Adenylyl-[sulfur-carrier protein] => Thiocarboxy-[sulfur-carrier protein]. [Enzyme]-S-sulfanylcysteine + Adenylyl-[sulfur-carrier protein] + Reduced acceptor <=> AMP + Thiocarboxy-[sulfur-carrier protein] + [Enzyme]-cysteine + Acceptor (R07461, EC 2.8.1.4). Catalysed by tRNA uracil 4-sulfurtransferase: SARI_02502.
Step 3: New starting compound: L-Tyrosine => Iminoglycine. L-Tyrosine + S-Adenosyl-L-methionine + Reduced acceptor <=> Iminoglycine + 4-Cresol + 5'-Deoxyadenosine + L-Methionine + Acceptor (R10246, EC 4.1.99.19). Catalysed by 2-iminoacetate synthase: SARI_03499.
Step 4: 1-Deoxy-D-xylulose 5-phosphate + Iminoglycine + Thiocarboxy-[sulfur-carrier protein] => 2-[(2R,5Z)-2-Carboxy-4-methylthiazol-5(2H)-ylidene]ethyl phosphate. 1-Deoxy-D-xylulose 5-phosphate + Iminoglycine + Thiocarboxy-[sulfur-carrier protein] <=> 2-[(2R,5Z)-2-Carboxy-4-methylthiazol-5(2H)-ylidene]ethyl phosphate + Sulfur-carrier protein + 2 H2O (R10247, EC 2.8.1.10). Catalysed by thiazole synthase: SARI_03498.
Step 5: 2-[(2R,5Z)-2-Carboxy-4-methylthiazol-5(2H)-ylidene]ethyl phosphate => 2-(2-Carboxy-4-methylthiazol-5-yl)ethyl phosphate. Reaction R09977. No gene is listed for this step.
Step 6: New starting compound: Aminoimidazole ribotide => 4-Amino-2-methyl-5-(phosphooxymethyl)pyrimidine. Aminoimidazole ribotide + S-Adenosyl-L-methionine <=> 4-Amino-2-methyl-5-(phosphooxymethyl)pyrimidine + 5'-Deoxyadenosine + L-Methionine + Formate + CO (R03472, EC 4.1.99.17). Catalysed by phosphomethylpyrimidine synthase: SARI_03494.
Step 7: 4-Amino-2-methyl-5-(phosphooxymethyl)pyrimidine => 4-Amino-5-hydroxymethyl-2-methylpyrimidine diphosphate. ATP + 4-Amino-2-methyl-5-(phosphooxymethyl)pyrimidine <=> ADP + 4-Amino-5-hydroxymethyl-2-methylpyrimidine diphosphate (R04509, EC 2.7.4.7). Catalysed by hydroxymethylpyrimidine/phosphomethylpyrimidine kinase: SARI_00753.
Step 8: 4-Amino-5-hydroxymethyl-2-methylpyrimidine diphosphate + 2-(2-Carboxy-4-methylthiazol-5-yl)ethyl phosphate => Thiamin monophosphate. 4-Amino-5-hydroxymethyl-2-methylpyrimidine diphosphate + 2-(2-Carboxy-4-methylthiazol-5-yl)ethyl phosphate <=> Thiamin monophosphate + Diphosphate + CO2 (R10712, EC 2.5.1.3). Catalysed by thiamine-phosphate pyrophosphorylase: SARI_03495.
Step 9: Thiamin monophosphate => Thiamin diphosphate. ATP + Thiamin monophosphate <=> ADP + Thiamin diphosphate (R00617, EC 2.7.4.16). Catalysed by thiamine-monophosphate kinase: SARI_02507.

Reaction sequence 2
Step 1: 5-(2-Hydroxyethyl)-4-methylthiazole => 4-Methyl-5-(2-phosphooxyethyl)thiazole. ATP + 5-(2-Hydroxyethyl)-4-methylthiazole <=> ADP + 4-Methyl-5-(2-phosphooxyethyl)thiazole (R04448, EC 2.7.1.50). Catalysed by hydroxyethylthiazole kinase: SARI_00752.
Step 2: New starting compound: 4-Amino-5-hydroxymethyl-2-methylpyrimidine => 4-Amino-2-methyl-5-(phosphooxymethyl)pyrimidine. ATP + 4-Amino-5-hydroxymethyl-2-methylpyrimidine <=> ADP + 4-Amino-2-methyl-5-(phosphooxymethyl)pyrimidine (R03471, EC 2.7.1.49). Catalysed by hydroxymethylpyrimidine/phosphomethylpyrimidine kinase: SARI_00753.
Step 3: 4-Amino-2-methyl-5-(phosphooxymethyl)pyrimidine => 4-Amino-5-hydroxymethyl-2-methylpyrimidine diphosphate. Reaction R04509 (SARI_00753), as in step 7 of reaction sequence 1.
Step 4: 4-Amino-5-hydroxymethyl-2-methylpyrimidine diphosphate + 4-Methyl-5-(2-phosphooxyethyl)thiazole => Thiamin monophosphate. 4-Amino-5-hydroxymethyl-2-methylpyrimidine diphosphate + 4-Methyl-5-(2-phosphooxyethyl)thiazole <=> Diphosphate + Thiamin monophosphate (R03223, EC 2.5.1.3). Catalysed by thiamine-phosphate pyrophosphorylase: SARI_03495.

Further reactions
Thiamin monophosphate => Thiamine. Thiamin monophosphate + H2O <=> Thiamine + Orthophosphate (R02135, EC 3.1.3.100). Catalysed by ribosome biogenesis GTPase / thiamine phosphate phosphatase: SARI_03282.
Thiamin diphosphate => Thiamin monophosphate. Thiamin diphosphate + H2O <=> Thiamin monophosphate + Orthophosphate (R00615, EC 3.6.1.-). Catalysed by ribosome biogenesis GTPase / thiamine phosphate phosphatase: SARI_03282.
Thiamin diphosphate => Thiamin triphosphate. Thiamin diphosphate + ADP <=> Thiamin triphosphate + AMP (R11319, EC 2.7.4.3). Catalysed by adenylate kinase: SARI_02446.
Thiamine => Thiamin monophosphate. ATP + Thiamine <=> ADP + Thiamin monophosphate (R02134, EC 2.7.1.89). Catalysed by thiamine kinase: SARI_01783.
D-Glyceraldehyde 3-phosphate + Pyruvate => 1-Deoxy-D-xylulose 5-phosphate. Pyruvate + D-Glyceraldehyde 3-phosphate <=> 1-Deoxy-D-xylulose 5-phosphate + CO2 (R05636, EC 2.2.1.7). Catalysed by 1-deoxy-D-xylulose-5-phosphate synthase: SARI_02505.
[Enzyme]-cysteine + L-Cysteine => [Enzyme]-S-sulfanylcysteine. [Enzyme]-cysteine + L-Cysteine <=> [Enzyme]-S-sulfanylcysteine + L-Alanine (R07460, EC 2.8.1.7). Catalysed by cysteine desulfurase: SARI_00333.

This pathway is Thiamine metabolism - Salmonella enterica subsp. arizonae.
KEGG pathway ses00730
Class: Metabolism > Metabolism of cofactors and vitamins

Modules complete in this genome
Thiamine biosynthesis, prokaryotes, AIR (+ DXP/tyrosine) => TMP/TPP (M00127)
Thiamine salvage pathway, HMP/HET => TMP (M00899)
